# Cardiolipin Biosynthesis CL(a-15:0/a-17:0/i-19:0/25:0) (PW432513)

Organism: Mus musculus
Category: Metabolic
Propagated by homology from PW372653

## Summary
Cardiolipin (CL) is an important component of the inner mitochondrial membrane where it constitutes about 20% of the total lipid composition. It is essential for the optimal function of numerous enzymes that are involved in mitochondrial energy metabolism (Wikipedia). Cardiolipin biosynthesis occurs mainly in the mitochondria, but there also exists an alternative synthesis route for CDP-diacylglycerol that takes place in the endoplasmic reticulum. This second route may supplement this pathway. All membrane-localized enzymes are coloured dark green in the image. First, dihydroxyacetone phosphate (or glycerone phosphate) from glycolysis is used by the cytosolic enzyme glycerol-3-phosphate dehydrogenase [NAD(+)] to synthesize sn-glycerol 3-phosphate. Second, the mitochondrial outer membrane enzyme glycerol-3-phosphate acyltransferase esterifies an acyl-group to the sn-1 position of sn-glycerol 3-phosphate to form 1-acyl-sn-glycerol 3-phosphate (lysophosphatidic acid or LPA). Third, the enzyme 1-acyl-sn-glycerol-3-phosphate acyltransferase converts LPA into phosphatidic acid (PA or 1,2-diacyl-sn-glycerol 3-phosphate) by esterifying an acyl-group to the sn-2 position of the glycerol backbone. PA is then transferred to the inner mitochondrial membrane to continue cardiolipin synthesis. Fourth, magnesium-dependent phosphatidate cytidylyltransferase catalyzes the conversion of PA into CDP-diacylglycerol. Fifth, CDP-diacylglycerol--glycerol-3-phosphate 3-phosphatidyltransferase synthesizes phosphatidylglycerophosphate (PGP). Sixth, phosphatidylglycerophosphatase and protein-tyrosine phosphatase dephosphorylates PGP to form phosphatidylglycerol (PG). Last, cardiolipin synthase catalyzes the synthesis of cardiolipin by transferring a phosphatidyl group from a second CDP-diacylglycerol to PG. It requires a divalent metal cation cofactor.

## Proteins
Glycerol-3-phosphate dehydrogenase [NAD(+)], cytoplasmic (Gpd1, P13707); Glycerol-3-phosphate dehydrogenase [NAD(+)], cytoplasmic (Gpd1, Q5DTS5); 1-Acyl-sn-glycerol-3-phosphate acyltransferase epsilon (Agpat5, Q9D1E8); 1-acyl-sn-glycerol-3-phosphate acyltransferase epsilon (Agpat5, Q8CGN6); Phosphatidate cytidylyltransferase 2 (Cds2, Q99L43); Phosphatidate cytidylyltransferase 2 (Cds2, Q6NSU1); CDP-diacylglycerol--glycerol-3-phosphate 3-phosphatidyltransferase, mitochondrial (Pgs1, Q8BHF7); CDP-diacylglycerol--glycerol-3-phosphate 3-phosphatidyltransferase, mitochondrial (Pgs1, Q8R4R7); Phosphatidylglycerophosphatase and protein-tyrosine phosphatase 1 (Ptpmt1, Q66GT5); Phosphatidylglycerophosphatase and protein-tyrosine phosphatase 1 (Ptpmt1, Q9D622); Glycerol-3-phosphate acyltransferase; Cardiolipin synthase

## Genes in the diagram
Gpam, Crls1

## Metabolites
Anteisoheptadecanoyl-CoA; Anteisopentadecanoyl-CoA; CDP-DG(a-15:0/a-17:0); Coenzyme A; Cytidine monophosphate; Cytidine triphosphate; Dihydroxyacetone phosphate; Glycerol 3-phosphate; Hydrogen Ion; NAD; NADH; PG(16:0/16:0); Phosphate; Pyrophosphate; Water

## Reactions among these elements
1. Dihydroxyacetone phosphate + NADH => Glycerol 3-phosphate + NAD; catalysed by Glycerol-3-phosphate dehydrogenase [NAD(+)], cytoplasmic (Gpd1)